One subsystem of AGORA2 Acinetobacter baumannii Naval 2, a genome-scale metabolic model of Acinetobacter baumannii Naval 2, version 2.01: 56 reactions and 35 genes.

reaction | equation | compartment | EC | gene rule | PMID
Adenylate Kinase | AMP + ATP <-> 2 ADP | cytosol | 2.7.4.3 | 903922.3.1870_17.peg | -
adenylate kinase (Inorganic triphosphate) | AMP + triphosphate(5-) <-> ADP + Diphosphate | cytosol | 2.7.4.3 | ACINNAV2_RS14280 | -
Adentylate Kinase (GTP) | AMP + GTP <-> ADP + GDP | cytosol | 2.7.4.10, 2.7.4.4 | 903922.3.1870_17.peg | -
Adenylate Cyclase | ATP -> 3,5-cyclic AMP(1-) + Diphosphate | cytosol | 4.6.1.1 | (ACINNAV2_RS18585 or ACINNAV2_RS09115) or (ACINNAV2_RS18585 or ACINNAV2_RS09115) | -
ADPribose Diphosphatase | ADPribose + Water -> AMP + 2 proton + alpha-D-Ribose 5-phosphate | cytosol | 3.6.1.13 | ACINNAV2_RS22420 or ACINNAV2_RS0104855 | -
Adenylosuccinate Synthase | L-aspartate + GTP + IMP -> N6-(1,2-Dicarboxyethyl)-AMP + GDP + 2 proton + hydrogenphosphate | cytosol | 6.3.4.4 | 903922.3.276.peg | -
Ap4A hydrolase | P(1),P(4)-bis(5-adenosyl) tetraphosphate(4-) + Water -> 2 ADP + 2 proton | cytosol | 3.6.1.41 | ACINNAV2_RS05320 | -
3, 5-Bisphosphate Nucleotidase | Water + adenosine 3,5-bismonophosphate(4-) -> AMP + hydrogenphosphate | cytosol | 3.1.3.7, 3.1.3.97 | ACINNAV2_RS18535 | -
Cytidylate Kinase (CMP) | ATP + CMP <-> ADP + CDP | cytosol | 2.7.4.14, 2.7.4.25 | ACINNAV2_RS18195 | -
adenylate kinase (CTP) | AMP + CTP <-> ADP + CDP | cytosol | - | 903922.3.1870_17.peg | -
Nucleoside-Diphosphate Kinase (ATP:CDP) | ATP + CDP <-> ADP + CTP | cytosol | 2.7.4.6 | ACINNAV2_RS13080 | -
dCTP deaminase | CTP + Water + proton -> Ammonium + UTP | cytosol | 3.5.4.13 | ACINNAV2_RS17030 | -
CTP Synthase (NH3) | ATP + Ammonium + UTP -> ADP + CTP + 2 proton + hydrogenphosphate | cytosol | 6.3.4.2 | ACINNAV2_RS23960 | -
Nucleoside-Diphosphate Kinase (ATP:UDP) | ATP + UDP <-> ADP + UTP | cytosol | 2.7.4.6 | 903922.3.1631_16.peg | -
Uridine triphosphate:AMP phosphotransferase | AMP + UTP <-> ADP + UDP | cytosol | 2.7.4.10 | 903922.3.1870_17.peg | -
Ribonucleoside-Diphosphate Reductase (CDP) | CDP + Reduced thioredoxin -> dCDP + Water + Oxidized thioredoxin | cytosol | 1.17.4.1 | (ACINNAV2_RS19165 or ACINNAV2_RS17230) or (ACINNAV2_RS19170 or ACINNAV2_RS17220) | -
adenylate kinase (dCTP) | AMP + dCTP <-> ADP + dCDP | cytosol | - | 903922.3.1870_17.peg | -
Cytidylate Kinase (dCMP) | ATP + dCMP <-> ADP + dCDP | cytosol | 2.7.4.13, 2.7.4.14, 2.7.4.25 | ACINNAV2_RS18195 | -
Nucleoside-Diphosphate Kinase (ATP:dCDP) | ATP + dCDP <-> ADP + dCTP | cytosol | 2.7.4.6 | ACINNAV2_RS13080 | -
dCTP deaminase | dCTP + Water + proton -> dUTP + Ammonium | cytosol | 3.5.4.13 | ACINNAV2_RS17030 | -
adenylate kinase (dUTP) | AMP + dUTP <-> ADP + dUDP | cytosol | - | 903922.3.1870_17.peg | -
Nucleoside-Diphosphate Kinase (ATP:dUDP) | ATP + dUDP <-> ADP + dUTP | cytosol | 2.7.4.6 | ACINNAV2_RS13080 | -
Deoxyguanylate Kinase (dGMP:ATP) | ATP + dGMP <-> ADP + dGDP | cytosol | 2.7.4.12, 2.7.4.13, 2.7.4.8 | ACINNAV2_RS19310 or ACINNAV2_RS07180 | -
adenylate kinase (dGTP) | AMP + dGTP <-> ADP + dGDP | cytosol | - | 903922.3.1870_17.peg | -
Nucleoside-Diphosphate Kinase (ATP:dGDP) | ATP + dGDP <-> ADP + dGTP | cytosol | 2.7.4.6 | ACINNAV2_RS13080 | -
Deoxyuridine Phosphorylase | Deoxyuridine + hydrogenphosphate <-> 2-Deoxy-D-ribose 1-phosphate + uracil | cytosol | 2.4.2.1, 2.4.2.2, 2.4.2.3, 2.4.2.4 | ACINNAV2_RS11545 | -
hypoxanthine dehydrogenase | Water + Hypoxanthine + Nicotinamide adenine dinucleotide -> proton + Nicotinamide adenine dinucleotide - reduced + Xanthine | cytosol | 1.17.1.4 | ACINNAV2_RS12015 or ACINNAV2_RS12020 or ACINNAV2_RS12020 | -
Purine-Nucleoside Phosphorylase (Xanthosine) | hydrogenphosphate + xanthosine <-> alpha-D-Ribose 1-phosphate + Xanthine | cytosol | 2.4.2.-, 2.4.2.1 | ACINNAV2_RS11545 | -
Purine-Nucleoside Phosphorylase (Adenosine) | Adenosine + hydrogenphosphate <-> Adenine + alpha-D-Ribose 1-phosphate | cytosol | 2.4.2.1 | ACINNAV2_RS11545 | -
IMP Dehydrogenase | Water + IMP + Nicotinamide adenine dinucleotide -> proton + Nicotinamide adenine dinucleotide - reduced + Xanthosine 5-phosphate | cytosol | 1.1.1.205 | 903922.3.3132_19.peg | -
GMP Synthase | ATP + L-glutamine + Water + Xanthosine 5-phosphate -> AMP + L-glutamate + GMP + 2 proton + Diphosphate | cytosol | 6.3.5.2 | 903922.3.172_17.peg | -
Guanylate Kinase (GMP:ATP) | ATP + GMP <-> ADP + GDP | cytosol | 2.7.4.8 | ACINNAV2_RS19310 or ACINNAV2_RS07180 | -
guanylate kinase (GMPdATP) | dATP + GMP <-> dADP + GDP | cytosol | 2.7.4.8 | ACINNAV2_RS19310 or ACINNAV2_RS07180 | -
adenylate kinase (dATP) | AMP + dATP <-> ADP + dADP | cytosol | - | 903922.3.1870_17.peg | -
Nucleoside-Diphosphate Kinase (ATP:dADP) | ATP + dADP <-> ADP + dATP | cytosol | 2.7.4.6 | ACINNAV2_RS13080 | -
ATP:AMP Phosphotransferase Ec:2.7.4.11 | ATP + dAMP(2-) <-> ADP + dADP | cytosol | 2.7.4.11 | ACINNAV2_RS14280 | -
5-Nucleotidase (GMP) | GMP + Water -> Guanosine + hydrogenphosphate | cytosol | 3.1.3.5 | ACINNAV2_RS22185 | -
5-Nucleotidase (XMP) | Water + Xanthosine 5-phosphate -> hydrogenphosphate + xanthosine | cytosol | 3.1.3.5 | ACINNAV2_RS22185 | -
Nucleoside-Diphosphate Kinase (ATP:GDP) | ATP + GDP <-> ADP + GTP | cytosol | 2.7.4.6 | ACINNAV2_RS13080 | -
5-Nucleotidase (dAMP) | dAMP(2-) + Water -> 2-deoxyadenosine + hydrogenphosphate | cytosol | 3.1.3.5, 3.1.3.89 | ACINNAV2_RS22185 | -
Deoxyadenosine Deaminase | 2-deoxyadenosine + Water + proton -> Deoxyinosine + Ammonium | cytosol | 3.5.4.4 | ACINNAV2_RS17440 or ACINNAV2_RS06295 | -
5-Nucleotidase (AMP) | AMP + Water -> Adenosine + hydrogenphosphate | cytosol | 3.1.3.5 | ACINNAV2_RS22185 | -
5-Nucleotidase (dGMP) | dGMP + Water -> Deoxyguanosine + hydrogenphosphate | cytosol | 3.1.3.5, 3.1.3.89 | ACINNAV2_RS22185 | -
guanosine-3,5-bis(diphosphate) 3-diphosphatase | Water + Guanosine 3,5-bis(diphosphate) -> GDP + Diphosphate | cytosol | 3.1.7.2 | ACINNAV2_RS07170 or ACINNAV2_RS09705 | -
Ribonucleoside-Diphosphate Reductase (ADP) | ADP + Reduced thioredoxin -> dADP + Water + Oxidized thioredoxin | cytosol | 1.17.4.1 | (ACINNAV2_RS19165 or ACINNAV2_RS17230) or (ACINNAV2_RS17220 or ACINNAV2_RS19170) | -
Ribonucleoside-Diphosphate Reductase (GDP) | GDP + Reduced thioredoxin -> dGDP + Water + Oxidized thioredoxin | cytosol | 1.17.4.1 | (ACINNAV2_RS19165 or ACINNAV2_RS17230) or (ACINNAV2_RS19170 or ACINNAV2_RS17220) | -
Ribonucleoside-Diphosphate Reductase (UDP) | Reduced thioredoxin + UDP -> dUDP + Water + Oxidized thioredoxin | cytosol | 1.17.4.1 | (ACINNAV2_RS17230 or ACINNAV2_RS19165) or (ACINNAV2_RS19170 or ACINNAV2_RS17220) | -
Sulfate Adenylyltransferase | ATP + proton + sulfate -> 5-adenylyl sulfate(2-) + Diphosphate | cytosol | 2.7.7.4 | 903922.3.1894_9.peg or 903922.3.1895_10.peg | -
Adenylyl-Sulfate Kinase | 5-adenylyl sulfate(2-) + ATP -> ADP + proton + Phosphoadenosine phosphosulfate | cytosol | 2.7.1.25 | 903922.3.1894_9.peg | -
Thymidylate Synthase | dUMP + 5,10-Methylenetetrahydrofolate -> 7,8-Dihydrofolate + dTMP | cytosol | 2.1.1.45 | 903922.3.1671_20.peg | -
DTMP Kinase | ATP + dTMP -> ADP + dTDP | cytosol | 2.7.4.12, 2.7.4.13, 2.7.4.9 | ACINNAV2_RS08825 or ACINNAV2_RS05180 | -
adenylate kinase (dTTP) | AMP + dTTP <-> ADP + dTDP | cytosol | - | 903922.3.1870_17.peg | -
Nucleoside-Diphosphate Kinase (ATP:dTDP) | ATP + dTDP <-> ADP + dTTP | cytosol | 2.7.4.6 | ACINNAV2_RS13080 | -
UMP Kinase | ATP + UMP <-> ADP + UDP | cytosol | 2.7.4.14, 2.7.4.22, 2.7.4.4 | - | -
ITPcytidine 5-phosphotransferase | Cytidine + ITP(3-) -> CMP + proton + IDP(3-) | cytosol | 2.7.4.14 | ACINNAV2_RS18195 | -
Nucleoside-Diphosphate Kinase (ATP:IDP) | ATP + IDP(3-) <-> ADP + ITP(3-) | cytosol | 2.7.4.6 | ACINNAV2_RS13080 | -

Genes: 903922.3.1870_17.peg, ACINNAV2_RS14280, ACINNAV2_RS18585, ACINNAV2_RS09115, ACINNAV2_RS22420, ACINNAV2_RS0104855, 903922.3.1894_9.peg, 903922.3.276.peg, ACINNAV2_RS05320, ACINNAV2_RS18535, ACINNAV2_RS23960, ACINNAV2_RS18195, ACINNAV2_RS17440, ACINNAV2_RS06295, ACINNAV2_RS17030, ACINNAV2_RS19310, ACINNAV2_RS07180, ACINNAV2_RS08825, ACINNAV2_RS05180, ACINNAV2_RS11545, 903922.3.172_17.peg, ACINNAV2_RS12015, ACINNAV2_RS12020, 903922.3.3132_19.peg, ACINNAV2_RS13080, 903922.3.1631_16.peg, ACINNAV2_RS22185, ACINNAV2_RS07170, ACINNAV2_RS09705, ACINNAV2_RS19165, ACINNAV2_RS17230, ACINNAV2_RS17220, ACINNAV2_RS19170, 903922.3.1895_10.peg, 903922.3.1671_20.peg

Subsystem: Nucleotide interconversion